blankName (saracardoso/Metabolic_Models): Metabolism of other amino acids
Organism: Homo sapiens
12 reactions and 9 genes.

reaction | equation | compartment | EC | gene rule | PMID
MAR07128 | ATP + H+ + selenate → adenylylselenate + PPi | cytosol | 2.7.7.4 | PAPSS1 or PAPSS2 | -
MAR07129 | adenylylselenate + ATP → 3-phosphoadenylylselenate + ADP + H+ | cytosol | 2.7.1.25 | PAPSS1 or PAPSS2 | -
MAR07130 | 3-phosphoadenylylselenate + NADPH → H+ + NADP+ + PAP + selenite | cytosol | - | - | -
MAR07131 | 4 H+ + 3 NADPH + selenite ⇌ 3 H2O + 3 NADP+ + selenide | cytosol | 1.8.1.9 | TXNRD2 or TXNRD3 or TXNRD1 | -
MAR07133 | alanine + H+ + pyridoxal-phosphate + selenide ⇌ pyridoxine-phosphate + selenocysteine | cytosol | 4.4.1.16 | SCLY | -
MAR07140 | H+ + SAH + se-methyl-L-selenocysteine ⇌ SAM + selenocysteine | cytosol | 2.1.1.9 | - | -
MAR07137 | H2O + selenomethionine ⇌ 2-oxobutyrate + H+ + methaneselenol + NH3 | cytosol | 4.4.1.1 | CTH | -
MAR07141 | H2O + se-methyl-L-selenocysteine → H+ + methaneselenol + NH3 + pyruvate | cytosol | 4.4.1.16 | SCLY | -
MAR07647 | D-alanine + H2O + O2 → H+ + H2O2 + NH3 + pyruvate | peroxisome | 1.4.3.3 | DAO | -
MAR08689 | D-arginine + H2O + O2 → 5-guanidino-2-oxopentanoate + H+ + H2O2 + NH3 | peroxisome | 1.4.3.3 | DAO | -
MAR08690 | D-ornithine + H2O + O2 → 5-amino-2-oxopentanoic acid + H+ + H2O2 + NH3 | peroxisome | 1.4.3.3 | DAO | -
MAR13083 | H+ + hypotaurine + NADH + O2 → H2O + NAD+ + taurine | cytosol | - | FMO1 | 32156684

Genes: PAPSS1, PAPSS2, TXNRD2, TXNRD3, TXNRD1, SCLY, CTH, DAO, FMO1